Cardiolipin Biosynthesis CL(16:1(9Z)/18:4(6Z,9Z,12Z,15Z)/18:2(9Z,12Z)/18:0) (SMP0284792)

Organism: Mus musculus
Category: Metabolite Pathway / Metabolic

Summary
Cardiolipin (CL) is an important component of the inner mitochondrial membrane where it constitutes about 20% of the total lipid composition. It is essential for the optimal function of numerous enzymes that are involved in mitochondrial energy metabolism (Wikipedia). Cardiolipin biosynthesis occurs mainly in the mitochondria, but there also exists an alternative synthesis route for CDP-diacylglycerol that takes place in the endoplasmic reticulum. This second route may supplement this pathway. All membrane-localized enzymes are coloured dark green in the image. First, dihydroxyacetone phosphate (or glycerone phosphate) from glycolysis is used by the cytosolic enzyme glycerol-3-phosphate dehydrogenase [NAD(+)] to synthesize sn-glycerol 3-phosphate. Second, the mitochondrial outer membrane enzyme glycerol-3-phosphate acyltransferase esterifies an acyl-group to the sn-1 position of sn-glycerol 3-phosphate to form 1-acyl-sn-glycerol 3-phosphate (lysophosphatidic acid or LPA). Third, the enzyme 1-acyl-sn-glycerol-3-phosphate acyltransferase converts LPA into phosphatidic acid (PA or 1,2-diacyl-sn-glycerol 3-phosphate) by esterifying an acyl-group to the sn-2 position of the glycerol backbone. PA is then transferred to the inner mitochondrial membrane to continue cardiolipin synthesis. Fourth, magnesium-dependent phosphatidate cytidylyltransferase catalyzes the conversion of PA into CDP-diacylglycerol. Fifth, CDP-diacylglycerol--glycerol-3-phosphate 3-phosphatidyltransferase synthesizes phosphatidylglycerophosphate (PGP). Sixth, phosphatidylglycerophosphatase and protein-tyrosine phosphatase dephosphorylates PGP to form phosphatidylglycerol (PG). Last, cardiolipin synthase catalyzes the synthesis of cardiolipin by transferring a phosphatidyl group from a second CDP-diacylglycerol to PG. It requires a divalent metal cation cofactor.

References
PMID 3027100, PMID 3755721, PMID 3015943, PMID 1721057, PMID 16682971, PMID 16141072